One subsystem of blankName (saracardoso/Metabolic_Models), a genome-scale metabolic model of Homo sapiens: 13 reactions and 19 genes.

1. MAR04078, EC 1.5.3.17
   H2O + O2 + spermine → 3-amino-propanal + H2O2 + spermidine  (cytosol)
   Genes: SMOX

2. MAR04079, EC 1.2.1.3
   3-amino-propanal + H2O + NADP+ → beta-alanine + 2 H+ + NADPH  (cytosol)
   Genes: ALDH3A2 or ALDH2 or ALDH1B1 or ALDH9A1 or ALDH7A1

3. MAR04425, EC 6.3.2.11
   ATP + beta-alanine + histidine → AMP + carnosine + H+ + PPi  (cytosol)
   Genes: CARNS1
   Evidence: PMID 448355, 487087

4. MAR04427, EC 3.4.13.3, 3.4.13.20
   carnosine + H2O → beta-alanine + histidine  (cytosol)
   Genes: CNDP2 or CNDP1
   Evidence: PMID 2334521, 4026801 Closed in the default model.

5. MAR07993, EC 1.2.1.3
   3-amino-propanal + H2O + NAD+ → beta-alanine + 2 H+ + NADH  (cytosol)
   Genes: ALDH3A2 or ALDH2 or ALDH1B1 or ALDH9A1 or ALDH7A1 Closed in the default model.

6. MAR07991
   H2O + O2 + spermidine → 1,3-diaminopropane + 4-aminobutanal + H2O2  (cytosol)

7. MAR07992, EC 1.4.3.6, 1.4.3.21, 1.4.3.22
   1,3-diaminopropane + H2O + O2 → 3-amino-propanal + H+ + H2O2 + NH3  (cytosol)
   Genes: AOC1 or AOC3 or AOC2 Closed in the default model.

8. 1, 3-Diaminopropane:Oxygen Oxidoreductase (Deaminating), EC 1.4.3.6
   1,3-diaminopropane + H2O + O2 → 3-amino-propanal + H2O2 + NH4+  (cytosol)
   Genes: AOC1 or AOC3 or AOC2
   Evidence: PMID 15035803, 8920635, 9653080 Closed in the default model.

9. MAR04689
   4-aminobutanal + H2O + NAD+ → 4-aminobutyrate + 2 H+ + NADH  (cytosol)
   Genes: ALDH9A1

10. MAR04174, EC 4.1.1.11, 4.1.1.15
   aspartate + H+ → beta-alanine + CO2  (cytosol)
   Genes: GAD1 or GAD2
   Evidence: PMID 10411630, 12887686, 1516767, 2878977, 6387051, 6707648 Closed in the default model.

11. MAR04330, EC 2.6.1.55, 2.6.1.19
   3-oxopropanoate + glutamate ⇌ AKG + beta-alanine  (mitochondria)
   Genes: ABAT
   Evidence: PMID 10447691, 23842, 3113494, 3132542, 4154214, 4719123, 7851425

12. MAR04347, EC 3.5.1.6
   3-ureidopropionate + H+ + H2O → beta-alanine + CO2 + NH3  (cytosol)
   Genes: UPB1
   Evidence: PMID 10542323, 15638804, 3678231

13. MAR04735, EC 4.2.1.17
   acrylyl-CoA + H2O ⇌ 3-hydroxypropionyl-CoA  (mitochondria)
   Genes: HADHA and EHHADH and ECHS1
   Evidence: PMID 10671535

Genes: SMOX, ALDH3A2, ALDH2, ALDH1B1, ALDH9A1, ALDH7A1, GAD1, GAD2, ABAT, UPB1, CARNS1, CNDP2, CNDP1, HADHA, EHHADH, ECHS1, AOC1, AOC3, AOC2

Subsystem: Beta-alanine metabolism